Pathway: Biosynthesis of secondary metabolites - Sphingomonas sp. NIBR02145 (part 1 of 2)
KEGG pathway spnb01110
Organism: Sphingomonas sp. NIBR02145 (Prokaryotes > Bacteria > Alphaproteobacteria > Sphingomonas)
Projected from a reference pathway through KEGG orthologs, so not all of it need apply to this organism.
Only part of this genome's gene assignments is listed here.
Class: Pathway map

Valine/isoleucine biosynthesis, pyruvate => valine / 2-oxobutanoate => isoleucine (module M00019, complete in this genome):
(1) Pyruvate <=> (S)-2-Acetolactate. (S)-2-Acetolactate + CO2 <=> 2 Pyruvate (R00226, EC 2.2.1.6). Catalysed by acetolactate synthase I/III small subunit: ilvN (O3305_01060).
(2) (S)-2-Acetolactate <=> 3-Hydroxy-3-methyl-2-oxobutanoic acid (R05071, EC 1.1.1.86). Catalysed by ketol-acid reductoisomerase: ilvC (O3305_01055).
(3) 3-Hydroxy-3-methyl-2-oxobutanoic acid <=> (R)-2,3-Dihydroxy-3-methylbutanoate. (R)-2,3-Dihydroxy-3-methylbutanoate + NADP+ <=> 3-Hydroxy-3-methyl-2-oxobutanoic acid + NADPH + H+ (R04440, EC 1.1.1.86). Catalysed by ketol-acid reductoisomerase: ilvC.
Alternative to steps 2-3: (S)-2-Acetolactate => (R)-2,3-Dihydroxy-3-methylbutanoate. (R)-2,3-Dihydroxy-3-methylbutanoate + NADP+ <=> (S)-2-Acetolactate + NADPH + H+ (R04439, EC 1.1.1.86). Catalysed by ketol-acid reductoisomerase: ilvC.
(4) (R)-2,3-Dihydroxy-3-methylbutanoate <=> 3-Methyl-2-oxobutanoic acid. (R)-2,3-Dihydroxy-3-methylbutanoate <=> 3-Methyl-2-oxobutanoic acid + H2O (R04441, EC 4.2.1.9). Catalysed by dihydroxy-acid dehydratase: ilvD (O3305_03610).
(5) 3-Methyl-2-oxobutanoic acid <=> L-Valine. L-Valine + 2-Oxoglutarate <=> 3-Methyl-2-oxobutanoic acid + L-Glutamate (R01214, EC 2.6.1.42). Catalysed by branched-chain amino acid aminotransferase: O3305_10680.
(6) New starting compound: 2-Oxobutanoate <=> (S)-2-Aceto-2-hydroxybutanoate. Pyruvate + 2-Oxobutanoate <=> (S)-2-Aceto-2-hydroxybutanoate + CO2 (R08648, EC 2.2.1.6). Catalysed by acetolactate synthase I/III small subunit: ilvN.
(7) (S)-2-Aceto-2-hydroxybutanoate <=> (R)-3-Hydroxy-3-methyl-2-oxopentanoate (R05069, EC 1.1.1.86). Catalysed by ketol-acid reductoisomerase: ilvC.
(8) (R)-3-Hydroxy-3-methyl-2-oxopentanoate <=> (R)-2,3-Dihydroxy-3-methylpentanoate. (R)-2,3-Dihydroxy-3-methylpentanoate + NADP+ <=> (R)-3-Hydroxy-3-methyl-2-oxopentanoate + NADPH + H+ (R05068, EC 1.1.1.86). Catalysed by ketol-acid reductoisomerase: ilvC.
(9) (R)-2,3-Dihydroxy-3-methylpentanoate <=> (S)-3-Methyl-2-oxopentanoic acid. (R)-2,3-Dihydroxy-3-methylpentanoate <=> (S)-3-Methyl-2-oxopentanoic acid + H2O (R05070, EC 4.2.1.9). Catalysed by dihydroxy-acid dehydratase: ilvD.
(10) (S)-3-Methyl-2-oxopentanoic acid <=> L-Isoleucine. L-Isoleucine + 2-Oxoglutarate <=> (S)-3-Methyl-2-oxopentanoic acid + L-Glutamate (R02199, EC 2.6.1.42). Catalysed by branched-chain amino acid aminotransferase: O3305_10680.

Histidine biosynthesis, PRPP => histidine (module M00026, complete in this genome):
(1) 5-Phospho-alpha-D-ribose 1-diphosphate <=> 1-(5-Phospho-D-ribosyl)-ATP. 1-(5-Phospho-D-ribosyl)-ATP + Diphosphate <=> ATP + 5-Phospho-alpha-D-ribose 1-diphosphate (R01071, EC 2.4.2.17). Catalysed by ATP phosphoribosyltransferase: hisG (O3305_19265).
(2) 1-(5-Phospho-D-ribosyl)-ATP <=> Phosphoribosyl-AMP. Reaction R04035.
(3) Phosphoribosyl-AMP <=> 5-(5-Phospho-D-ribosylaminoformimino)-1-(5-phosphoribosyl)-imidazole-4-carboxamide. Phosphoribosyl-AMP + H2O <=> 5-(5-Phospho-D-ribosylaminoformimino)-1-(5-phosphoribosyl)-imidazole-4-carboxamide (R04037, EC 3.5.4.19). Catalysed by phosphoribosyl-AMP cyclohydrolase: hisI (O3305_04620).
(4) 5-(5-Phospho-D-ribosylaminoformimino)-1-(5-phosphoribosyl)-imidazole-4-carboxamide <=> N-(5'-Phospho-D-1'-ribulosylformimino)-5-amino-1-(5''-phospho-D-ribosyl)-4-imidazolecarboxamide (R04640, EC 5.3.1.16). Catalysed by phosphoribosylformimino-5-aminoimidazole carboxamide ribotide isomerase: hisA (O3305_21215).
(5) N-(5'-Phospho-D-1'-ribulosylformimino)-5-amino-1-(5''-phospho-D-ribosyl)-4-imidazolecarboxamide <=> D-erythro-1-(Imidazol-4-yl)glycerol 3-phosphate. N-(5'-Phospho-D-1'-ribulosylformimino)-5-amino-1-(5''-phospho-D-ribosyl)-4-imidazolecarboxamide + L-Glutamine <=> D-erythro-1-(Imidazol-4-yl)glycerol 3-phosphate + 1-(5'-Phosphoribosyl)-5-amino-4-imidazolecarboxamide + L-Glutamate (R04558, EC 4.3.2.10). Catalysed by imidazole glycerol-phosphate synthase subunit HisF: hisF (O3305_21210); imidazole glycerol-phosphate synthase subunit HisH: hisH (O3305_21220).
(6) D-erythro-1-(Imidazol-4-yl)glycerol 3-phosphate <=> 3-(Imidazol-4-yl)-2-oxopropyl phosphate. Reaction R03457.
(7) 3-(Imidazol-4-yl)-2-oxopropyl phosphate <=> L-Histidinol phosphate. Reaction R03243.
(8) L-Histidinol phosphate <=> L-Histidinol. L-Histidinol phosphate + H2O <=> L-Histidinol + Orthophosphate (R03013, EC 3.1.3.15). Catalysed by histidinol-phosphatase: hisN (O3305_16195).
(9) L-Histidinol <=> L-Histidinal. L-Histidinol + NAD+ <=> L-Histidinal + NADH + H+ (R03012, EC 1.1.1.23). Catalysed by histidinol dehydrogenase: hisD (O3305_19260).
(10) L-Histidinal <=> L-Histidine. L-Histidinal + H2O + NAD+ <=> L-Histidine + NADH + H+ (R01163, EC 1.1.1.23). Catalysed by histidinol dehydrogenase: hisD.

Shikimate pathway, phosphoenolpyruvate + erythrose-4P => chorismate (module M00022, complete in this genome):
(1) Phosphoenolpyruvate + D-Erythrose 4-phosphate <=> 2-Dehydro-3-deoxy-D-arabino-heptonate 7-phosphate. Reaction R01826.
(2) 2-Dehydro-3-deoxy-D-arabino-heptonate 7-phosphate <=> 3-Dehydroquinate. 2-Dehydro-3-deoxy-D-arabino-heptonate 7-phosphate <=> 3-Dehydroquinate + Orthophosphate (R03083, EC 4.2.3.4). Catalysed by 3-dehydroquinate synthase: aroB (O3305_00585).
(3) 3-Dehydroquinate <=> 3-Dehydroshikimate. 3-Dehydroquinate <=> 3-Dehydroshikimate + H2O (R03084, EC 4.2.1.10). Catalysed by 3-dehydroquinate dehydratase II: aroQ (O3305_22230).
(4) 3-Dehydroshikimate <=> Shikimate. Shikimate + NADP+ <=> 3-Dehydroshikimate + NADPH + H+ (R02413, EC 1.1.1.25). Catalysed by shikimate dehydrogenase: aroE (O3305_15385).
(5) Shikimate <=> Shikimate 3-phosphate. Reaction R02412.
(6) Shikimate 3-phosphate <=> 5-O-(1-Carboxyvinyl)-3-phosphoshikimate. Phosphoenolpyruvate + Shikimate 3-phosphate <=> Orthophosphate + 5-O-(1-Carboxyvinyl)-3-phosphoshikimate (R03460, EC 2.5.1.19). Catalysed by 3-phosphoshikimate 1-carboxyvinyltransferase: aroA (O3305_22460).
(7) 5-O-(1-Carboxyvinyl)-3-phosphoshikimate <=> Chorismate. 5-O-(1-Carboxyvinyl)-3-phosphoshikimate <=> Chorismate + Orthophosphate (R01714, EC 4.2.3.5). Catalysed by chorismate synthase: aroC (O3305_16545).

Tryptophan biosynthesis, chorismate => tryptophan (module M00023, complete in this genome):
(1) Chorismate <=> Anthranilate. Chorismate + Ammonia <=> Anthranilate + Pyruvate + H2O (R00985, EC 4.1.3.27). Catalysed by anthranilate synthase component I: trpE (O3305_02425). Alternatively: Chorismate + L-Glutamine <=> Anthranilate + Pyruvate + L-Glutamate (R00986, EC 4.1.3.27). Catalysed by anthranilate synthase component I: trpE.
(2) Anthranilate <=> N-(5-Phospho-D-ribosyl)anthranilate. Reaction R01073.
(3) N-(5-Phospho-D-ribosyl)anthranilate <=> 1-(2-Carboxyphenylamino)-1-deoxy-D-ribulose 5-phosphate. Reaction R03509.
(4) 1-(2-Carboxyphenylamino)-1-deoxy-D-ribulose 5-phosphate <=> Indoleglycerol phosphate. 1-(2-Carboxyphenylamino)-1-deoxy-D-ribulose 5-phosphate <=> Indoleglycerol phosphate + CO2 + H2O (R03508, EC 4.1.1.48). Catalysed by indole-3-glycerol phosphate synthase: trpC (O3305_02390).
(5) Indoleglycerol phosphate <=> L-Tryptophan. L-Serine + Indoleglycerol phosphate <=> L-Tryptophan + D-Glyceraldehyde 3-phosphate + H2O (R02722, EC 4.2.1.20). Catalysed by tryptophan synthase alpha chain: trpA (O3305_04800); tryptophan synthase beta chain: trpB (O3305_04820).

Glyoxylate cycle (module M00012, complete in this genome):
(1) Acetyl-CoA + Oxaloacetate <=> Citrate. Reaction R00351.
(2) Citrate <=> cis-Aconitate. Citrate <=> cis-Aconitate + H2O (R01325, EC 4.2.1.3). Catalysed by aconitate hydratase A / 2-methylisocitrate dehydratase: acnA (O3305_12420).
(3) cis-Aconitate <=> Isocitrate. Isocitrate <=> cis-Aconitate + H2O (R01900, EC 4.2.1.3). Catalysed by aconitate hydratase A / 2-methylisocitrate dehydratase: acnA.
(4) Isocitrate <=> Glyoxylate. Isocitrate <=> Succinate + Glyoxylate (R00479, EC 4.1.3.1). Catalysed by isocitrate/methylisocitrate lyase: aceA (O3305_12965).
(5) Acetyl-CoA + Glyoxylate => (S)-Malate. Reaction R00472 or R00473 then R10612.
(6) (S)-Malate <=> Oxaloacetate. (S)-Malate + NAD+ <=> Oxaloacetate + NADH + H+ (R00342, EC 1.1.1.37). Catalysed by malate dehydrogenase: mdh (O3305_17875).

Leucine biosynthesis, 2-oxoisovalerate => 2-oxoisocaproate (module M00432, complete in this genome):
(1) 3-Methyl-2-oxobutanoic acid + Acetyl-CoA <=> alpha-Isopropylmalate. alpha-Isopropylmalate + CoA <=> Acetyl-CoA + 3-Methyl-2-oxobutanoic acid + H2O (R01213, EC 2.3.3.13). Catalysed by 2-isopropylmalate synthase: leuA (O3305_01000).
(2) alpha-Isopropylmalate <=> (2R,3S)-3-Isopropylmalate. alpha-Isopropylmalate <=> 2-Isopropylmaleate + H2O (R03968, EC 4.2.1.33). Catalysed by 3-isopropylmalate/(R)-2-methylmalate dehydratase large subunit: leuC (O3305_22335); 3-isopropylmalate/(R)-2-methylmalate dehydratase small subunit: leuD (O3305_22340). Then: (2R,3S)-3-Isopropylmalate <=> 2-Isopropylmaleate + H2O (R04001, EC 4.2.1.33). Catalysed by 3-isopropylmalate/(R)-2-methylmalate dehydratase large subunit: leuC; 3-isopropylmalate/(R)-2-methylmalate dehydratase small subunit: leuD.
(3) (2R,3S)-3-Isopropylmalate => 4-Methyl-2-oxopentanoate. (2R,3S)-3-Isopropylmalate + NAD+ <=> (2S)-2-Isopropyl-3-oxosuccinate + NADH + H+ (R04426, EC 1.1.1.85). Catalysed by 3-isopropylmalate dehydrogenase: leuB (O3305_11720). Then: 4-Methyl-2-oxopentanoate + CO2 <=> (2S)-2-Isopropyl-3-oxosuccinate (R01652). Non-enzymatic.

dTDP-L-Rha biosynthesis, Glc-1P => dTDP-L-Rha (module M00793, complete in this genome):
(1) D-Glucose 1-phosphate <=> dTDP-glucose. dTTP + D-Glucose 1-phosphate <=> Diphosphate + dTDP-glucose (R02328, EC 2.7.7.24). Catalysed by glucose-1-phosphate thymidylyltransferase: rfbA (O3305_22900).
(2) dTDP-glucose <=> dTDP-4-oxo-6-deoxy-D-glucose. dTDP-glucose <=> dTDP-4-oxo-6-deoxy-D-glucose + H2O (R06513, EC 4.2.1.46). Catalysed by dTDP-glucose 4,6-dehydratase: rfbB (O3305_22910).
(3) dTDP-4-oxo-6-deoxy-D-glucose <=> dTDP-4-dehydro-beta-L-rhamnose (R06514, EC 5.1.3.13). Catalysed by dTDP-4-dehydrorhamnose 3,5-epimerase: rfbC (O3305_22905).
(4) dTDP-4-dehydro-beta-L-rhamnose <=> dTDP-L-rhamnose. dTDP-L-rhamnose + NADP+ <=> dTDP-4-dehydro-beta-L-rhamnose + NADPH + H+ (R02777, EC 1.1.1.133). Catalysed by dTDP-4-dehydrorhamnose reductase: rfbD (O3305_22915).

Cysteine biosynthesis, serine => cysteine (module M00021, complete in this genome):
(1) L-Serine <=> O-Acetyl-L-serine. L-Serine + Acetyl-CoA <=> O-Acetyl-L-serine + CoA (R00586, EC 2.3.1.30). Catalysed by serine O-acetyltransferase: O3305_19185, O3305_22620.
(2) O-Acetyl-L-serine + Hydrogen sulfide <=> L-Cysteine. O-Acetyl-L-serine + Hydrogen sulfide <=> L-Cysteine + Acetate (R00897, EC 2.5.1.47). Catalysed by cysteine synthase: cysK (O3305_04660), O3305_07840, cysK (O3305_10335).

Heme biosynthesis, plants and bacteria, glutamate => heme (module M00121, partly present):
(1) L-Glutamate <=> L-Glutamyl-tRNA(Glu). tRNA(Glu) + L-Glutamate + ATP <=> L-Glutamyl-tRNA(Glu) + Diphosphate + AMP (R05578, EC 6.1.1.17). Catalysed by glutamyl-tRNA synthetase: gltX (O3305_02325), gltX (O3305_15640).
(2) L-Glutamyl-tRNA(Glu) <=> (S)-4-Amino-5-oxopentanoate. Reaction R04109.
(3) (S)-4-Amino-5-oxopentanoate <=> 5-Aminolevulinate. Reaction R02272.
(4) 5-Aminolevulinate <=> Porphobilinogen. 2 5-Aminolevulinate <=> Porphobilinogen + 2 H2O (R00036, EC 4.2.1.24). Catalysed by porphobilinogen synthase: hemB (O3305_04500).
(5) Porphobilinogen <=> Hydroxymethylbilane. 4 Porphobilinogen + H2O <=> Hydroxymethylbilane + 4 Ammonia (R00084, EC 2.5.1.61). Catalysed by hydroxymethylbilane synthase: hemC (O3305_15165).
(6) Hydroxymethylbilane <=> Uroporphyrinogen III. Reaction R03165.
(7) Uroporphyrinogen III <=> Coproporphyrinogen III. Uroporphyrinogen III <=> Coproporphyrinogen III + 4 CO2 (R03197, EC 4.1.1.37). Catalysed by uroporphyrinogen decarboxylase: hemE (O3305_15370).
(8) Coproporphyrinogen III <=> Protoporphyrinogen IX. Coproporphyrinogen III + Oxygen <=> Protoporphyrinogen IX + 2 CO2 + 2 H2O (R03220, EC 1.3.3.3). Catalysed by coproporphyrinogen III oxidase: hemF (O3305_11570). Alternatively: Coproporphyrinogen III + 2 S-Adenosyl-L-methionine <=> Protoporphyrinogen IX + 2 CO2 + 2 L-Methionine + 2 5'-Deoxyadenosine (R06895, EC 1.3.98.3). Catalysed by oxygen-independent coproporphyrinogen III oxidase: hemN (O3305_06280).
(9) Protoporphyrinogen IX => Protoporphyrin. Reaction R03222 or R09489 or R12605.
(10) Protoporphyrin <=> Heme. Protoporphyrin + Fe2+ <=> Heme + 2 H+ (R00310, EC 4.98.1.1). Catalysed by protoporphyrin/coproporphyrin ferrochelatase: hemH (O3305_13585).

Lysine biosynthesis, DAP aminotransferase pathway, aspartate => lysine (module M00527, partly present):
(1) L-Aspartate <=> 4-Phospho-L-aspartate. ATP + L-Aspartate <=> ADP + 4-Phospho-L-aspartate (R00480, EC 2.7.2.4). Catalysed by aspartate kinase: O3305_14820.
(2) 4-Phospho-L-aspartate <=> L-Aspartate 4-semialdehyde. L-Aspartate 4-semialdehyde + Orthophosphate + NADP+ <=> 4-Phospho-L-aspartate + NADPH + H+ (R02291, EC 1.2.1.11). Catalysed by aspartate-semialdehyde dehydrogenase: O3305_02000.
(3) L-Aspartate 4-semialdehyde <=> (2S,4S)-4-Hydroxy-2,3,4,5-tetrahydrodipicolinate. Reaction R10147.
(4) (2S,4S)-4-Hydroxy-2,3,4,5-tetrahydrodipicolinate <=> 2,3,4,5-Tetrahydrodipicolinate. 2,3,4,5-Tetrahydrodipicolinate + NAD+ + H2O <=> (2S,4S)-4-Hydroxy-2,3,4,5-tetrahydrodipicolinate + NADH + H+ (R04198, EC 1.17.1.8). Catalysed by 4-hydroxy-tetrahydrodipicolinate reductase: dapB (O3305_16410). Alternatively: 2,3,4,5-Tetrahydrodipicolinate + NADP+ + H2O <=> (2S,4S)-4-Hydroxy-2,3,4,5-tetrahydrodipicolinate + NADPH + H+ (R04199, EC 1.17.1.8). Catalysed by 4-hydroxy-tetrahydrodipicolinate reductase: dapB.
(5) 2,3,4,5-Tetrahydrodipicolinate <=> LL-2,6-Diaminoheptanedioate. Reaction R07613.
(6) LL-2,6-Diaminoheptanedioate <=> meso-2,6-Diaminoheptanedioate (R02735, EC 5.1.1.7). Catalysed by diaminopimelate epimerase: dapF (O3305_14185).
(7) meso-2,6-Diaminoheptanedioate <=> L-Lysine. Reaction R00451.

Threonine biosynthesis, aspartate => homoserine => threonine (module M00018, partly present):
(1) L-Aspartate <=> 4-Phospho-L-aspartate. Reaction R00480 (O3305_14820), as in step 1 of module M00527.
(2) 4-Phospho-L-aspartate <=> L-Aspartate 4-semialdehyde. Reaction R02291 (O3305_02000), as in step 2 of module M00527.
(3) L-Aspartate 4-semialdehyde <=> L-Homoserine. L-Homoserine + NAD+ <=> L-Aspartate 4-semialdehyde + NADH + H+ (R01773, EC 1.1.1.3). Catalysed by homoserine dehydrogenase: O3305_17300. Alternatively: L-Homoserine + NADP+ <=> L-Aspartate 4-semialdehyde + NADPH + H+ (R01775, EC 1.1.1.3). Catalysed by homoserine dehydrogenase: O3305_17300.
(4) L-Homoserine <=> O-Phospho-L-homoserine. ATP + L-Homoserine <=> ADP + O-Phospho-L-homoserine (R01771, EC 2.7.1.39). Catalysed by homoserine kinase type II: thrB (O3305_11305).
(5) O-Phospho-L-homoserine <=> L-Threonine. Reaction R01466.

C5 isoprenoid biosynthesis, non-mevalonate pathway (module M00096, partly present):
(1) D-Glyceraldehyde 3-phosphate + Pyruvate <=> 1-Deoxy-D-xylulose 5-phosphate. Pyruvate + D-Glyceraldehyde 3-phosphate <=> 1-Deoxy-D-xylulose 5-phosphate + CO2 (R05636, EC 2.2.1.7). Catalysed by 1-deoxy-D-xylulose-5-phosphate synthase: dxs (O3305_10760).
(2) 1-Deoxy-D-xylulose 5-phosphate <=> 2-C-Methyl-D-erythritol 4-phosphate. 2-C-Methyl-D-erythritol 4-phosphate + NADP+ <=> 1-Deoxy-D-xylulose 5-phosphate + NADPH + H+ (R05688, EC 1.1.1.267). Catalysed by 1-deoxy-D-xylulose-5-phosphate reductoisomerase: dxr (O3305_05175).
(3) 2-C-Methyl-D-erythritol 4-phosphate <=> 4-(Cytidine 5'-diphospho)-2-C-methyl-D-erythritol. Reaction R05633.
(4) 4-(Cytidine 5'-diphospho)-2-C-methyl-D-erythritol <=> 2-Phospho-4-(cytidine 5'-diphospho)-2-C-methyl-D-erythritol. Reaction R05634.
(5) 2-Phospho-4-(cytidine 5'-diphospho)-2-C-methyl-D-erythritol <=> 2-C-Methyl-D-erythritol 2,4-cyclodiphosphate. Reaction R05637.
(6) 2-C-Methyl-D-erythritol 2,4-cyclodiphosphate <=> 1-Hydroxy-2-methyl-2-butenyl 4-diphosphate. 2-C-Methyl-D-erythritol 2,4-cyclodiphosphate + 2 Reduced ferredoxin <=> 1-Hydroxy-2-methyl-2-butenyl 4-diphosphate + H2O + 2 Oxidized ferredoxin (R08689, EC 1.17.7.1). Catalysed by (E)-4-hydroxy-3-methylbut-2-enyl-diphosphate synthase: ispG (O3305_13270). Alternatively: 1-Hydroxy-2-methyl-2-butenyl 4-diphosphate + H2O + Oxidized flavodoxin <=> 2-C-Methyl-D-erythritol 2,4-cyclodiphosphate + Reduced flavodoxin (R10859, EC 1.17.7.3). Catalysed by (E)-4-hydroxy-3-methylbut-2-enyl-diphosphate synthase: ispG.
(7) 1-Hydroxy-2-methyl-2-butenyl 4-diphosphate <=> Isopentenyl diphosphate. 1-Hydroxy-2-methyl-2-butenyl 4-diphosphate + 2 Reduced ferredoxin + 2 H+ <=> Isopentenyl diphosphate + 2 Oxidized ferredoxin + H2O (R05884, EC 1.17.7.4). Catalysed by 4-hydroxy-3-methylbut-2-en-1-yl diphosphate reductase: ispH (O3305_11300), ispH (O3305_19875).
(8) Isopentenyl diphosphate <=> Dimethylallyl diphosphate. Reaction R01123.

Ornithine-ammonia cycle (module M00978, partly present):
(1) Ammonia <=> L-Glutamine. ATP + L-Glutamate + Ammonia <=> ADP + Orthophosphate + L-Glutamine (R00253, EC 6.3.1.2). Catalysed by glutamine synthetase: glnA (O3305_10960).
(2) L-Glutamine <=> Carbamoyl phosphate. 2 ATP + L-Glutamine + HCO3- + H2O <=> 2 ADP + Orthophosphate + L-Glutamate + Carbamoyl phosphate (R00575, EC 6.3.5.5). Catalysed by carbamoyl-phosphate synthase large subunit: carB (O3305_04280); carbamoyl-phosphate synthase small subunit: carA (O3305_04270).
(3) Carbamoyl phosphate <=> L-Citrulline. Carbamoyl phosphate + L-Ornithine <=> Orthophosphate + L-Citrulline (R01398, EC 2.1.3.3). Catalysed by ornithine carbamoyltransferase: argF (O3305_11630).
(4) L-Citrulline <=> N-(L-Arginino)succinate. ATP + L-Citrulline + L-Aspartate <=> AMP + Diphosphate + N-(L-Arginino)succinate (R01954, EC 6.3.4.5). Catalysed by argininosuccinate synthase: O3305_17555.
(5) N-(L-Arginino)succinate <=> L-Arginine. N-(L-Arginino)succinate <=> Fumarate + L-Arginine (R01086, EC 4.3.2.1). Catalysed by argininosuccinate lyase: argH (O3305_16040).
(6) L-Arginine <=> CO2 + Ammonia. Reaction R13308.

Pantothenate biosynthesis, valine/L-aspartate => pantothenate (module M00119, partly present):
(1) L-Valine <=> 3-Methyl-2-oxobutanoic acid. Reaction R01214 (O3305_10680), as in step 5 of module M00019.
(2) 3-Methyl-2-oxobutanoic acid <=> 2-Dehydropantoate. 5,10-Methylenetetrahydrofolate + 3-Methyl-2-oxobutanoic acid + H2O <=> Tetrahydrofolate + 2-Dehydropantoate (R01226, EC 2.1.2.11). Catalysed by 3-methyl-2-oxobutanoate hydroxymethyltransferase: panB (O3305_22135).
(3) 2-Dehydropantoate <=> (R)-Pantoate. Reaction R02472.
(4) New starting compound: L-Aspartate <=> beta-Alanine. Reaction R00489.
(5) (R)-Pantoate + beta-Alanine <=> Pantothenate. ATP + (R)-Pantoate + beta-Alanine <=> AMP + Diphosphate + Pantothenate (R02473, EC 6.3.2.1). Catalysed by pantoate--beta-alanine ligase: panC (O3305_18740).

C10-C20 isoprenoid biosynthesis, bacteria (module M00364, partly present):
(1) Dimethylallyl diphosphate + Isopentenyl diphosphate <=> Geranyl diphosphate. Dimethylallyl diphosphate + Isopentenyl diphosphate <=> Diphosphate + Geranyl diphosphate (R01658, EC 2.5.1.1). Catalysed by farnesyl diphosphate synthase: O3305_21425.
(2) Geranyl diphosphate + Isopentenyl diphosphate <=> trans,trans-Farnesyl diphosphate. Geranyl diphosphate + Isopentenyl diphosphate <=> Diphosphate + trans,trans-Farnesyl diphosphate (R02003, EC 2.5.1.10). Catalysed by farnesyl diphosphate synthase: O3305_21425.
(3) trans,trans-Farnesyl diphosphate + Isopentenyl diphosphate <=> Geranylgeranyl diphosphate. Reaction R02061.

Further reactions:
Acetyl-CoA <=> Acetoacetyl-CoA. 2 Acetyl-CoA <=> CoA + Acetoacetyl-CoA (R00238, EC 2.3.1.9). Catalysed by acetyl-CoA C-acetyltransferase: O3305_05680, bktB (O3305_08000), O3305_12825, O3305_20570.
Hydrogen peroxide <=> Oxygen. 2 Hydrogen peroxide <=> Oxygen + 2 H2O (R00009, EC 1.11.1.6). Catalysed by catalase: O3305_19495.
Glycine <=> L-Serine. 5,10-Methylenetetrahydrofolate + Glycine + H2O <=> Tetrahydrofolate + L-Serine (R00945, EC 2.1.2.1). Catalysed by glycine hydroxymethyltransferase: glyA (O3305_18855).
D-Glycerate <=> 3-Phospho-D-glycerate. ATP + D-Glycerate <=> ADP + 3-Phospho-D-glycerate (R01514, EC 2.7.1.31). Catalysed by D-glycerate 3-kinase: O3305_22530.
Glycine <=> Ammonia. Glycine + Tetrahydrofolate + NAD+ <=> 5,10-Methylenetetrahydrofolate + Ammonia + CO2 + NADH + H+ (R01221, EC 1.4.1.27). Catalysed by glycine cleavage system P protein (glycine dehydrogenase) subunit 1: gcvPA (O3305_11275); dihydrolipoyl dehydrogenase: lpdA (O3305_17850), lpdA (O3305_21825); glycine cleavage system T protein (aminomethyltransferase): gcvT (O3305_11290); glycine cleavage system H protein: gcvH (O3305_11285).
GTP <=> 2,5-Diamino-6-(5-phospho-D-ribosylamino)pyrimidin-4(3H)-one. GTP + 4 H2O <=> Formate + 2,5-Diamino-6-(5-phospho-D-ribosylamino)pyrimidin-4(3H)-one + 2 Orthophosphate (R00425, EC 3.5.4.25). Catalysed by GTP cyclohydrolase II: ribA (O3305_15260); 3,4-dihydroxy 2-butanone 4-phosphate synthase / GTP cyclohydrolase II: ribB (O3305_15665).
2,5-Diamino-6-(5-phospho-D-ribosylamino)pyrimidin-4(3H)-one <=> 5-Amino-6-(5'-phosphoribosylamino)uracil. 2,5-Diamino-6-(5-phospho-D-ribosylamino)pyrimidin-4(3H)-one + H2O <=> 5-Amino-6-(5'-phosphoribosylamino)uracil + Ammonia (R03459, EC 3.5.4.26). Catalysed by diaminohydroxyphosphoribosylaminopyrimidine deaminase / 5-amino-6-(5-phosphoribosylamino)uracil reductase: ribD (O3305_15655).
5-Amino-6-(5'-phosphoribosylamino)uracil <=> 5-Amino-6-(5'-phospho-D-ribitylamino)uracil. 5-Amino-6-(5'-phospho-D-ribitylamino)uracil + NADP+ <=> 5-Amino-6-(5'-phosphoribosylamino)uracil + NADPH + H+ (R03458, EC 1.1.1.193). Catalysed by diaminohydroxyphosphoribosylaminopyrimidine deaminase / 5-amino-6-(5-phosphoribosylamino)uracil reductase: ribD.
D-Ribulose 5-phosphate <=> L-3,4-Dihydroxybutan-2-one 4-phosphate. D-Ribulose 5-phosphate <=> L-3,4-Dihydroxybutan-2-one 4-phosphate + Formate (R07281, EC 4.1.99.12). Catalysed by 3,4-dihydroxy 2-butanone 4-phosphate synthase / GTP cyclohydrolase II: ribB.
5-Amino-6-(1-D-ribitylamino)uracil + L-3,4-Dihydroxybutan-2-one 4-phosphate <=> 6,7-Dimethyl-8-(D-ribityl)lumazine. 5-Amino-6-(1-D-ribitylamino)uracil + L-3,4-Dihydroxybutan-2-one 4-phosphate <=> 6,7-Dimethyl-8-(D-ribityl)lumazine + 2 H2O + Orthophosphate (R04457, EC 2.5.1.78). Catalysed by 6,7-dimethyl-8-ribityllumazine synthase: ribH (O3305_15670).
4-Hydroxybenzoate + all-trans-Polyprenyl diphosphate <=> 4-Hydroxy-3-polyprenylbenzoate. all-trans-Polyprenyl diphosphate + 4-Hydroxybenzoate <=> 4-Hydroxy-3-polyprenylbenzoate + Diphosphate (R05000, EC 2.5.1.39). Catalysed by 4-hydroxybenzoate polyprenyltransferase: ubiA (O3305_13215).
2-Polyprenyl-6-hydroxyphenol <=> 2-Polyprenyl-6-methoxyphenol. 2-Polyprenyl-6-hydroxyphenol + S-Adenosyl-L-methionine <=> 2-Polyprenyl-6-methoxyphenol + S-Adenosyl-L-homocysteine (R08769, EC 2.1.1.222). Catalysed by 2-polyprenyl-6-hydroxyphenyl methylase / 3-demethylubiquinone-9 3-methyltransferase: ubiG (O3305_14825).
2-Polyprenyl-6-methoxyphenol <=> 2-Methoxy-6-all-trans-polyprenyl-1,4-benzoquinol. 2-Polyprenyl-6-methoxyphenol + Oxygen <=> 2-Methoxy-6-all-trans-polyprenyl-1,4-benzoquinol + H2O (R12658, EC 1.14.13.-). Catalysed by 2-octaprenyl-6-methoxyphenol hydroxylase: O3305_15240.
3-Demethylubiquinol <=> Ubiquinol. S-Adenosyl-L-methionine + 3-Demethylubiquinol <=> S-Adenosyl-L-homocysteine + Ubiquinol (R12657, EC 2.1.1.64). Catalysed by 2-polyprenyl-6-hydroxyphenyl methylase / 3-demethylubiquinone-9 3-methyltransferase: ubiG.
L-Galactose <=> L-Galactono-1,4-lactone. L-Galactose + NAD+ <=> L-Galactono-1,4-lactone + NADH + H+ (R07675, EC 1.1.1.122). Catalysed by D-threo-aldose 1-dehydrogenase: O3305_10310, O3305_14510, O3305_20965.
Glycine <=> 5-Aminolevulinate. Succinyl-CoA + Glycine <=> 5-Aminolevulinate + CoA + CO2 (R00830, EC 2.3.1.37). Catalysed by 5-aminolevulinate synthase: hemA (O3305_18795).
Uroporphyrinogen III <=> Precorrin 2. 2 S-Adenosyl-L-methionine + Uroporphyrinogen III <=> 2 S-Adenosyl-L-homocysteine + Precorrin 2 (R03194, EC 2.1.1.107). Catalysed by uroporphyrin-III C-methyltransferase: cobA (O3305_05745), cobA (O3305_20470).
Anthraniloyl-CoA <=> 2-Methylquinolin-4-ol. Anthraniloyl-CoA + 2 Malonyl-CoA <=> 2-Methylquinolin-4-ol + 3 CO2 + 3 CoA (R12049, EC 2.3.1.-). Catalysed by acyl carrier protein: O3305_02895.
Indoleglycerol phosphate <=> Indole. Indoleglycerol phosphate <=> Indole + D-Glyceraldehyde 3-phosphate (R02340, EC 4.2.1.20). Catalysed by tryptophan synthase alpha chain: trpA; tryptophan synthase beta chain: trpB.
L-Methionine <=> S-Adenosyl-L-methionine. Orthophosphate + Diphosphate + S-Adenosyl-L-methionine <=> ATP + L-Methionine + H2O (R00177, EC 2.5.1.6). Catalysed by S-adenosylmethionine synthetase: metK (O3305_18465).
Phenylpyruvate <=> L-Phenylalanine. L-Phenylalanine + 2-Oxoglutarate <=> Phenylpyruvate + L-Glutamate (R00694, EC 2.6.1.1, 2.6.1.57). Catalysed by aspartate aminotransferase: O3305_06355, O3305_15580; aromatic-amino-acid transaminase: O3305_10210.
Prephenate <=> L-Arogenate. Oxaloacetate + L-Arogenate <=> L-Aspartate + Prephenate (R01731, EC 2.6.1.57). Catalysed by aromatic-amino-acid transaminase: O3305_10210.
L-Glutamate + L-Cysteine => gamma-L-Glutamyl-L-cysteine. ATP + L-Glutamate + L-Cysteine <=> ADP + Orthophosphate + gamma-L-Glutamyl-L-cysteine (R00894, EC 6.3.2.2). Catalysed by glutamate---cysteine ligase: O3305_22835.
L-Histidine => Hercynine. L-Histidine + 3 S-Adenosyl-L-methionine + H+ <=> Hercynine + 3 S-Adenosyl-L-homocysteine (R01169, EC 2.1.1.44). Catalysed by L-histidine Nalpha-methyltransferase: egtD (O3305_13815).
Acyl-carrier protein + Malonyl-CoA <=> Malonyl-[acyl-carrier protein]. Malonyl-CoA + Acyl-carrier protein <=> CoA + Malonyl-[acyl-carrier protein] (R01626, EC 2.3.1.39). Catalysed by [acyl-carrier-protein] S-malonyltransferase: fabD (O3305_02880).
Acetyl-CoA <=> Malonyl-CoA. ATP + Acetyl-CoA + HCO3- <=> ADP + Orthophosphate + Malonyl-CoA (R00742, EC 6.4.1.2). Catalysed by acetyl-CoA carboxylase, biotin carboxylase subunit: accC (O3305_22220); acetyl-CoA carboxylase carboxyl transferase subunit beta: accD (O3305_04795); acetyl-CoA carboxylase biotin carboxyl carrier protein: accB (O3305_22225).
